# Cardiolipin Biosynthesis CL(i-12:0/a-17:0/18:0/i-22:0) (SMP0419562)

Organism: Mus musculus
Category: Metabolite Pathway / Metabolic

## Description
Cardiolipin (CL) is an important component of the inner mitochondrial membrane where it constitutes about 20% of the total lipid composition. It is essential for the optimal function of numerous enzymes that are involved in mitochondrial energy metabolism (Wikipedia). Cardiolipin biosynthesis occurs mainly in the mitochondria, but there also exists an alternative synthesis route for CDP-diacylglycerol that takes place in the endoplasmic reticulum. This second route may supplement this pathway. All membrane-localized enzymes are coloured dark green in the image. First, dihydroxyacetone phosphate (or glycerone phosphate) from glycolysis is used by the cytosolic enzyme glycerol-3-phosphate dehydrogenase [NAD(+)] to synthesize sn-glycerol 3-phosphate. Second, the mitochondrial outer membrane enzyme glycerol-3-phosphate acyltransferase esterifies an acyl-group to the sn-1 position of sn-glycerol 3-phosphate to form 1-acyl-sn-glycerol 3-phosphate (lysophosphatidic acid or LPA). Third, the enzyme 1-acyl-sn-glycerol-3-phosphate acyltransferase converts LPA into phosphatidic acid (PA or 1,2-diacyl-sn-glycerol 3-phosphate) by esterifying an acyl-group to the sn-2 position of the glycerol backbone. PA is then transferred to the inner mitochondrial membrane to continue cardiolipin synthesis. Fourth, magnesium-dependent phosphatidate cytidylyltransferase catalyzes the conversion of PA into CDP-diacylglycerol. Fifth, CDP-diacylglycerol--glycerol-3-phosphate 3-phosphatidyltransferase synthesizes phosphatidylglycerophosphate (PGP). Sixth, phosphatidylglycerophosphatase and protein-tyrosine phosphatase dephosphorylates PGP to form phosphatidylglycerol (PG). Last, cardiolipin synthase catalyzes the synthesis of cardiolipin by transferring a phosphatidyl group from a second CDP-diacylglycerol to PG. It requires a divalent metal cation cofactor.

## Proteins
Glycerol-3-phosphate dehydrogenase [NAD(+)], cytoplasmic (Gpd1, P13707); Glycerol-3-phosphate dehydrogenase [NAD(+)], cytoplasmic (Gpd1, Q5DTS5); 1-Acyl-sn-glycerol-3-phosphate acyltransferase epsilon (Agpat5, Q9D1E8); 1-acyl-sn-glycerol-3-phosphate acyltransferase epsilon (Agpat5, Q8CGN6); Phosphatidate cytidylyltransferase 2 (Cds2, Q99L43); Phosphatidate cytidylyltransferase 2 (Cds2, Q6NSU1); CDP-diacylglycerol--glycerol-3-phosphate 3-phosphatidyltransferase, mitochondrial (Pgs1, Q8BHF7); CDP-diacylglycerol--glycerol-3-phosphate 3-phosphatidyltransferase, mitochondrial (Pgs1, Q8R4R7); Phosphatidylglycerophosphatase and protein-tyrosine phosphatase 1 (Ptpmt1, Q66GT5); Phosphatidylglycerophosphatase and protein-tyrosine phosphatase 1 (Ptpmt1, Q9D622); Glycerol-3-phosphate acyltransferase; Cardiolipin synthase

## Genes in the diagram
Gpam, Crls1

## Metabolites
Anteisoheptadecanoyl-CoA; CDP-DG(i-12:0/a-17:0); Coenzyme A; Cytidine monophosphate; Cytidine triphosphate; Dihydroxyacetone phosphate; Glycerol 3-phosphate; Hydrogen Ion; Isododecanoyl-CoA; LysoPA(i-12:0/0:0); NAD; NADH; PA(i-12:0/a-17:0); PG(16:0/16:0); PGP(i-12:0/a-17:0); Phosphate; Pyrophosphate; Water

## Reactions among these elements
1. Dihydroxyacetone phosphate + NADH => Glycerol 3-phosphate + NAD; catalysed by Glycerol-3-phosphate dehydrogenase [NAD(+)], cytoplasmic (Gpd1)
2. Isododecanoyl-CoA + Glycerol 3-phosphate => Coenzyme A + LysoPA(i-12:0/0:0); catalysed by Glycerol-3-phosphate acyltransferase
3. LysoPA(i-12:0/0:0) + Anteisoheptadecanoyl-CoA => PA(i-12:0/a-17:0) + Coenzyme A; catalysed by 1-Acyl-sn-glycerol-3-phosphate acyltransferase epsilon
4. Cytidine triphosphate + PA(i-12:0/a-17:0) => Pyrophosphate + CDP-DG(i-12:0/a-17:0); catalysed by Phosphatidate cytidylyltransferase 2
5. CDP-DG(i-12:0/a-17:0) + Glycerol 3-phosphate => PGP(i-12:0/a-17:0) + Cytidine monophosphate; catalysed by CDP-diacylglycerol--glycerol-3-phosphate 3-phosphatidyltransferase, mitochondrial

## References
PMID 3027100, PMID 3755721, PMID 3015943, PMID 1721057, PMID 16682971, PMID 16141072